Cardiolipin Biosynthesis CL(i-15:0/16:0/19:0/23:0) (SMP0235968, PW237713)

Organism: Homo sapiens
Category: Metabolite Pathway / Metabolic

Description
Cardiolipin (CL) is an important component of the inner mitochondrial membrane where it constitutes about 20% of the total lipid composition. It is essential for the optimal function of numerous enzymes that are involved in mitochondrial energy metabolism (Wikipedia). Cardiolipin biosynthesis occurs mainly in the mitochondria, but there also exists an alternative synthesis route for CDP-diacylglycerol that takes place in the endoplasmic reticulum. This second route may supplement this pathway. All membrane-localized enzymes are coloured dark green in the image. First, dihydroxyacetone phosphate (or glycerone phosphate) from glycolysis is used by the cytosolic enzyme glycerol-3-phosphate dehydrogenase [NAD(+)] to synthesize sn-glycerol 3-phosphate. Second, the mitochondrial outer membrane enzyme glycerol-3-phosphate acyltransferase esterifies an acyl-group to the sn-1 position of sn-glycerol 3-phosphate to form 1-acyl-sn-glycerol 3-phosphate (lysophosphatidic acid or LPA). Third, the enzyme 1-acyl-sn-glycerol-3-phosphate acyltransferase converts LPA into phosphatidic acid (PA or 1,2-diacyl-sn-glycerol 3-phosphate) by esterifying an acyl-group to the sn-2 position of the glycerol backbone. PA is then transferred to the inner mitochondrial membrane to continue cardiolipin synthesis. Fourth, magnesium-dependent phosphatidate cytidylyltransferase catalyzes the conversion of PA into CDP-diacylglycerol. Fifth, CDP-diacylglycerol--glycerol-3-phosphate 3-phosphatidyltransferase synthesizes phosphatidylglycerophosphate (PGP). Sixth, phosphatidylglycerophosphatase and protein-tyrosine phosphatase dephosphorylates PGP to form phosphatidylglycerol (PG). Last, cardiolipin synthase catalyzes the synthesis of cardiolipin by transferring a phosphatidyl group from a second CDP-diacylglycerol to PG. It requires a divalent metal cation cofactor.

Proteins
Glycerol-3-phosphate dehydrogenase [NAD(+)], cytoplasmic (GPD1, P21695); 1-Acyl-sn-glycerol-3-phosphate acyltransferase epsilon (AGPAT5, Q9NUQ2); Phosphatidate cytidylyltransferase 2 (CDS2, O95674); CDP-diacylglycerol--glycerol-3-phosphate 3-phosphatidyltransferase, mitochondrial (PGS1, Q32NB8); Phosphatidylglycerophosphatase and protein-tyrosine phosphatase 1 (PTPMT1, Q8WUK0); Cardiolipin synthase (CRLS1, Q9UJA2); Glycerol-3-phosphate acyltransferase

Genes in the diagram
GPAM

Metabolites
Coenzyme A; Cytidine monophosphate; Cytidine triphosphate; Dihydroxyacetone phosphate; Glycerol 3-phosphate; Hydrogen Ion; Isopentadecanoyl-CoA; LysoPA(i-15:0/0:0); NAD; NADH; PA(i-15:0/16:0); PG(16:0/16:0); Phosphate; Pyrophosphate; Water

Reactions among these elements
1. Dihydroxyacetone phosphate + NADH => Glycerol 3-phosphate + NAD; catalysed by Glycerol-3-phosphate dehydrogenase [NAD(+)], cytoplasmic (GPD1)
2. Isopentadecanoyl-CoA + Glycerol 3-phosphate => Coenzyme A + LysoPA(i-15:0/0:0); catalysed by Glycerol-3-phosphate acyltransferase

References
PMID 16678169, PMID 21173190, PMID 22409430, PMID 16460752, PMID 24549054, PMID 7772607, PMID 14702039, PMID 17974005